B_fragilis_NCTC9343 (cumbof/muODE): ethylene glycol degradation
Organism: an organism or community that the file does not name
6 reactions and 1 gene.

reaction | equation | compartment | EC | gene rule | PMID
rxn01305_c0: 1,2-Ethanediol:NAD+ oxidoreductase | NAD + 1,2-Ethanediol <-> H+ + NADH + Glycolaldehyde | cytosol | 1.1.1.77 | NC_003228_3_203 | -
rxn00979_c0: glycolaldehyde:NAD+ oxidoreductase | H2O + NAD + Glycolaldehyde <-> 2 H+ + NADH + Glycolate | cytosol | 1.2.1.21 | - | -
rxn01615_c0: Propane-1,2-diol:NAD+ oxidoreductase | NAD + 1,2-Propanediol <-> H+ + NADH + L-Lactaldehyde | cytosol | 1.1.1.77 | NC_003228_3_203 | -
rxn01053_c0: (S)-lactaldehyde:NAD+ oxidoreductase | H2O + NAD + L-Lactaldehyde -> 2 H+ + NADH + L-Lactate | cytosol | 1.2.1.21 | - | -
rxn15317_c0: (S)-Propane-1,2-diol:NAD+ oxidoreductase | NAD + (2S)-propane-1,2-diol <-> H+ + NADH + L-Lactaldehyde | cytosol | 1.1.1.77 | NC_003228_3_203 | -
rxn02209_c0: (R)-Propane-1,2-diol:NAD+ oxidoreductase | NAD + (R)-1,2-Propanediol <-> H+ + NADH + D-Lactaldehyde | cytosol | 1.1.1.77 | NC_003228_3_203 | -